1965612.0 (lanl/friendlyNets): Propanoate metabolism
Organism: Collinsella sp. An268
5 reactions and 7 genes.
The model file names no subsystems; reactions are grouped by the subsystem or pathway that their identifiers have in BiGG, VMH, KEGG or MetaCyc, so a group may be only a fragment of its pathway.

- CoA + 2-Oxobutyrate <=> Propionyl-CoA + Formate in the cytosol. propanoyl-CoA:formate C-propanoyltransferase (EC 2.3.1.-, 2.3.1.54), encoded by WP_087204725.1 or WP_087204724.1.
- Phosphate + Propionyl-CoA <=> Propionyl phosphate + CoA in the cytosol. propanoyl-CoA:phosphate propanoyltransferase (EC 2.3.1.-, 2.3.1.222, 2.3.1.8), encoded by WP_087203532.1.
- 1,2-Propanediol + NAD <=> L-Lactaldehyde + NADH + H+ in the cytosol. Propane-1,2-diol:NAD+ oxidoreductase (EC 1.1.1.77), encoded by WP_087204909.1.
- 2-Oxopropanal + NADPH + H+ <=> Acetol + NADP in the cytosol. aldose reductase (methylglyoxal) (EC 1.1.1.-), encoded by WP_087203916.1 or WP_087204326.1.
- Propanal + NADH + H+ <=> Optal + NAD in the cytosol. Propane-1,3-diol:NAD+ 1-oxidoreductase (EC 1.1.1.1, 1.1.1.202), encoded by WP_087203576.1.